One subsystem of AGORA2 Staphylococcus aureus M0154, a genome-scale metabolic model of Staphylococcus aureus M0154, version 2.01: 33 reactions and 33 genes.

reaction | equation | compartment | EC | gene rule | PMID
6-phospho-beta-glucosidase | H2O + Salicin 6-phosphate → 2-(Hydroxymethyl)phenol + D-Glucose 6-phosphate | cytosol | 3.2.1.86 | UG7_RS09320 | -
alpha-D-Glucose 6-phosphate ketol-isomerase | D-Glucose 6-phosphate ⇌ beta-D-glucose 6-phosphate | cytosol | 5.3.1.9 | UG7_RS12740 | -
beta-D-Glucose 6-phosphate ketol-isomerase | beta-D-glucose 6-phosphate ⇌ D-Fructose 6-phosphate | cytosol | 5.3.1.9 | UG7_RS12740 | -
Phosphofructokinase | ATP + D-Fructose 6-phosphate → ADP + D-Fructose 1,6-bisphosphate + H+ | cytosol | 2.7.1.11 | 1158512.3.1625_22.peg | -
Fructose-Bisphosphate Aldolase | D-Fructose 1,6-bisphosphate ⇌ Dihydroxyacetone phosphate + Glyceraldehyde 3-phosphate | cytosol | 4.1.2.13 | 1158512.3.2067_5.peg or 1158512.3.2541_4.peg | -
Triose-Phosphate Isomerase | Dihydroxyacetone phosphate ⇌ Glyceraldehyde 3-phosphate | cytosol | 5.3.1.1 | 1158512.3.717_45.peg | -
Glyceraldehyde-3-Phosphate Dehydrogenase | Glyceraldehyde 3-phosphate + NAD+ + phosphate ⇌ 3-Phospho-D-glyceroyl phosphate + H+ + NADH | cytosol | 1.2.1.12, 1.2.1.59 | - | -
Acylphosphatase | 3-Phospho-D-glyceroyl phosphate + H2O → 3-Phospho-D-glycerate + H+ + phosphate | cytosol | 3.6.1.7 | UG7_RS14930 | -
Phosphoglycerate Kinase | 3-Phospho-D-glycerate + ATP ⇌ 3-Phospho-D-glyceroyl phosphate + ADP | cytosol | 2.7.2.3 | 1158512.3.716_30.peg | -
D-Glyceraldehyde-3-phosphate:NADP+ oxidoreductase(phosphorylating) | Glyceraldehyde 3-phosphate + NADP+ + phosphate ⇌ 3-Phospho-D-glyceroyl phosphate + H+ + NADPH | cytosol | 1.2.1.13, 1.2.1.59 | 1158512.3.1614_15.peg or 1158512.3.1882_12.peg | -
Phosphoglycerate Mutase | D-Glycerate 2-phosphate ⇌ 3-Phospho-D-glycerate | cytosol | 5.4.2.1, 5.4.2.11, 5.4.2.12 | 1158512.3.2354_33.peg or 1158512.3.718_34.peg | -
Fructose-Bisphosphatase | D-Fructose 1,6-bisphosphate + H2O → D-Fructose 6-phosphate + phosphate | cytosol | 3.1.3.11 | 1158512.3.2449_9.peg | -
Glucose-6-Phosphate Isomerase | D-Glucose 6-phosphate ⇌ D-Fructose 6-phosphate | cytosol | 5.3.1.9 | 1158512.3.886_27.peg | -
Phosphoglucomutase | D-Glucose 1-phosphate ⇌ D-Glucose 6-phosphate | cytosol | 5.4.2.2, 5.4.2.5, 5.4.2.8 | - | -
Salicin 6 phosphate glucohydrolase | H2O + Salicin 6-phosphate → 2-(Hydroxymethyl)phenol + beta-D-glucose 6-phosphate | cytosol | 3.2.1.86 | UG7_RS09320 | -
Arbutin 6-phosphate glucohydrolase | Arbutin 6-phosphate + H2O → D-Glucose 6-phosphate + Hydroquinone | cytosol | 3.2.1.86 | UG7_RS09320 | -
Arbutin 6-phosphate glucohydrolase | Arbutin 6-phosphate + H2O → beta-D-glucose 6-phosphate + Hydroquinone | cytosol | 3.2.1.86 | UG7_RS09320 | -
alcohol dehydrogenase (ethanol) | Ethanol + NAD+ ⇌ Acetaldehyde + H+ + NADH | cytosol | 1.1.1.1, 1.1.1.71 | UG7_RS11050 or UG7_RS08735 | -
Aldehyde Dehydrogenase (Acetaldehyde, NAD) | Acetaldehyde + H2O + NAD+ → Acetate + 2 H+ + NADH | cytosol | 1.2.1.3, 1.2.1.5 | UG7_RS04320 or UG7_RS05205 | -
Acetyl Coenzyme A Synthetase | Acetate + ATP + CoA → Acetyl-CoA + AMP + Diphosphate | cytosol | 6.2.1.1 | UG7_RS16515 | -
pyruvate dehydrogenase (dihydrolipoamide) reversible | S-Acetyldihydrolipoamide + CoA ⇌ Acetyl-CoA + dihydrolipoamide | cytosol | 2.3.1.12 | UG7_RS13390 | -
pyruvate dehydrogenase (dihydrolipoamide dehydrogenase) | dihydrolipoamide + NAD+ → H+ + lipoamide + NADH | cytosol | 1.8.1.4 | UG7_RS15480 or UG7_RS13395 or UG7_RS10995 | -
Thiamin diphosphate carboxylase | Acetaldehyde + Thiamine diphosphate ⇌ Hydroxy ethyl Thiamin diphosphate | cytosol | - | UG7_RS08930 | -
aldehyde dehydrogenase D glyceraldehyde NAD | D-Glyceraldehyde + H2O + NAD+ → D-glycerate + 2 H+ + NADH | cytosol | - | UG7_RS04320 or UG7_RS05205 | -
6-phospho-beta-glucosidase | 6-Phospho-beta-D-glucosyl-(1,4)-D-glucose + H2O → D-Glucose 6-phosphate + D-glucose | cytosol | 3.2.1.86 | UG7_RS09320 | -
aldose 1-epimerase (glucose), reversible | beta D-glucose ⇌ D-glucose | cytosol | 5.1.3.3 | UG7_RS06265 | -
Hexokinase (D-Glucose:ATP) | ATP + D-glucose → ADP + D-Glucose 6-phosphate + H+ | cytosol | 2.7.1.1, 2.7.1.2 | UG7_RS15620 | -
Enolase | D-Glycerate 2-phosphate ⇌ H2O + Phosphoenolpyruvate | cytosol | 4.2.1.11 | 1158512.3.719_3.peg | -
Pyruvate Kinase | ADP + H+ + Phosphoenolpyruvate → ATP + Pyruvate | cytosol | 2.7.1.40 | 1158512.3.1624_36.peg | -
L-Lactate Dehydrogenase | L-lactate + NAD+ ⇌ H+ + NADH + Pyruvate | cytosol | 1.1.1.27 | UG7_RS09190 or UG7_RS07560 | -
fructose-1-phosphate kinase | ATP + D-Fructose 1-phosphate → ADP + D-Fructose 1,6-bisphosphate + H+ | cytosol | 2.7.1.56 | UG7_RS11505 and UG7_RS05575 | -
ATPD-glucose 6-phosphotransferase | ATP + beta D-glucose → ADP + beta-D-glucose 6-phosphate + H+ | cytosol | 2.7.1.1 | UG7_RS15620 | -
Phosphofructokinase | ATP + D-Tagatose 6-phosphate → ADP + H+ + D-Tagatose 1,6-biphosphate | cytosol | 2.7.1.11 | (UG7_RS11505 and UG7_RS05575) or UG7_RS16345 | -

Genes: UG7_RS09320, UG7_RS16515, UG7_RS14930, UG7_RS11050, UG7_RS08735, UG7_RS04320, UG7_RS05205, 1158512.3.719_3.peg, 1158512.3.2067_5.peg, 1158512.3.2541_4.peg, 1158512.3.2449_9.peg, UG7_RS11505, UG7_RS05575, UG7_RS12740, UG7_RS06265, 1158512.3.1614_15.peg, 1158512.3.1882_12.peg, UG7_RS15620, UG7_RS09190, UG7_RS07560, UG7_RS13390, UG7_RS15480, UG7_RS13395, UG7_RS10995, 1158512.3.1625_22.peg, UG7_RS16345, 1158512.3.886_27.peg, 1158512.3.716_30.peg, 1158512.3.2354_33.peg, 1158512.3.718_34.peg, 1158512.3.1624_36.peg, UG7_RS08930, 1158512.3.717_45.peg

Subsystem: Glycolysis/gluconeogenesis